Lysine degradation in Salmonella paratyphi A (strain AKU_12601)
Subsystem of Path2Models BMID000000141324, a genome-scale metabolic model of Salmonella paratyphi A (strain AKU_12601). It holds 7 reactions and 8 genes.
The model assigns no subsystems; reactions are grouped by the KEGG pathway of their KEGG reaction, so a group may be only a fragment of its pathway. Arrows are two-way because the pipeline did not curate directions.

1. (S)-3-Hydroxybutanoyl-CoA:NAD+ oxidoreductase (MNXR2899_i), EC 1.1.1.157, 1.1.1.211, 1.1.1.35
   H(+) + NADH(2-) + acetoacetyl-CoA(4-) <=> (S)-3-hydroxybutanoyl-CoA(4-) + NAD(+)  (intracellular)
   Genes: SSPA0440 or SSPA3560

2. (S)-3-Hydroxybutanoyl-CoA hydro-lyase (MNXR1863_i), EC 4.2.1.-, 4.2.1.116, 4.2.1.17, 4.2.1.55
   H2O + crotonoyl-CoA(4-) <=> (S)-3-hydroxybutanoyl-CoA(4-)  (intracellular)
   Genes: SSPA0440 or SSPA3560

3. Butanoyl-CoA:(acceptor) 2,3-oxidoreductase (MNXR410_i), EC 1.3.1.44, 1.3.8.1, 1.3.99.2
   H(+) + NADH(2-) + crotonoyl-CoA(4-) <=> butanoyl-CoA + NAD(+)  (intracellular)
   Genes: SSPA2284

4. Acetyl-CoA:acetyl-CoA C-acetyltransferase (MNXR341_i), EC 2.3.1.16, 2.3.1.9
   CoA + acetoacetyl-CoA(4-) <=> 2 acetyl-CoA(4-)  (intracellular)
   Genes: SSPA2689

5. 2-Oxoadipate:lipoamde 2-oxidoreductase(decarboxylating and acceptor-succinylating) (MNXR48472_i), EC 1.2.4.2
   2 H(+) + 2-oxoadipate(2-) + Enzyme N6-(lipoyl)lysine <=> CO(2) + [Dihydrolipoyllysine-residue succinyltransferase] S-glutaryldihydrolipoyllysine  (intracellular)
   Genes: SSPA1869

6. Glutaryl-CoA:dihydrolipoamide S-succinyltransferase (MNXR15077_i), EC 2.3.1.61
   dihydrolipoylprotein + glutaryl-CoA(5-) <=> CoA + [Dihydrolipoyllysine-residue succinyltransferase] S-glutaryldihydrolipoyllysine  (intracellular)
   Genes: SSPA1868

7. L-lysine carboxy-lyase (cadaverine-forming) (MNXR3346_i), EC 4.1.1.18
   H(+) + L-lysinium(1+) <=> CO(2) + cadaverine  (intracellular)
   Genes: SSPA0233 or SSPA0290

Genes: SSPA0440, SSPA3560, SSPA2689, SSPA1869, SSPA0233, SSPA0290, SSPA1868, SSPA2284